# Metabolic pathways - Bacillus sp. KICET-1
KEGG pathway baki01100
Organism: Bacillus sp. KICET-1
Derived from the reference map by orthology, which does not show that the pathway is active here.
Only part of this genome's gene assignments is listed here.
Class: Pathway map

[Formaldehyde assimilation, ribulose monophosphate pathway (module M00345, complete in this genome)]
(1) D-Ribulose 5-phosphate + Formaldehyde <=> D-arabino-Hex-3-ulose 6-phosphate (R05338, EC 4.1.2.43). Catalysed by 3-hexulose-6-phosphate synthase: hxlA (OVA33_02715).
(2) D-arabino-Hex-3-ulose 6-phosphate <=> D-Fructose 6-phosphate. Reaction R05339.
(3) D-Fructose 6-phosphate <=> D-Fructose 1,6-bisphosphate. ATP + D-Fructose 6-phosphate <=> ADP + D-Fructose 1,6-bisphosphate (R00756, EC 2.7.1.11). Catalysed by 6-phosphofructokinase 1: pfkA (OVA33_10570).
(4) D-Fructose 1,6-bisphosphate <=> D-Glyceraldehyde 3-phosphate. Reaction R01068.

[UDP-GlcNAc biosynthesis, prokaryotes, Fru-6P => UDP-GlcNAc (module M00909, complete in this genome)]
(1) D-Fructose 6-phosphate <=> D-Glucosamine 6-phosphate. Reaction R00768.
(2) D-Glucosamine 6-phosphate <=> alpha-D-Glucosamine 1-phosphate. Reaction R02060.
(3) alpha-D-Glucosamine 1-phosphate <=> N-Acetyl-alpha-D-glucosamine 1-phosphate. Acetyl-CoA + alpha-D-Glucosamine 1-phosphate <=> CoA + N-Acetyl-alpha-D-glucosamine 1-phosphate (R05332, EC 2.3.1.157). Catalysed by bifunctional UDP-N-acetylglucosamine pyrophosphorylase / glucosamine-1-phosphate N-acetyltransferase: glmU (OVA33_04200).
(4) N-Acetyl-alpha-D-glucosamine 1-phosphate <=> UDP-N-acetyl-alpha-D-glucosamine. UTP + N-Acetyl-alpha-D-glucosamine 1-phosphate <=> Diphosphate + UDP-N-acetyl-alpha-D-glucosamine (R00416, EC 2.7.7.23). Catalysed by bifunctional UDP-N-acetylglucosamine pyrophosphorylase / glucosamine-1-phosphate N-acetyltransferase: glmU.

[Glycine cleavage system (module M00621, partly present)]
(1) Glycine + Lipoylprotein <=> [Protein]-S8-aminomethyldihydrolipoyllysine + CO2. Reaction R03425.
(2) [Protein]-S8-aminomethyldihydrolipoyllysine + Tetrahydrofolate <=> Dihydrolipoylprotein + 5,10-Methylenetetrahydrofolate + Ammonia (R04125, EC 2.1.2.10). Catalysed by glycine cleavage system T protein (aminomethyltransferase): gcvT (OVA33_12725).
(3) Dihydrolipoylprotein <=> Lipoylprotein. Dihydrolipoylprotein + NAD+ <=> Lipoylprotein + NADH + H+ (R03815, EC 1.8.1.4). Catalysed by dihydrolipoyl dehydrogenase: lpdA (OVA33_13005), lpdA (OVA33_17435).
(4) From the substrate of step 2: Glycine + Tetrahydrofolate <=> Ammonia + 5,10-Methylenetetrahydrofolate. Glycine + Tetrahydrofolate + NAD+ <=> 5,10-Methylenetetrahydrofolate + Ammonia + CO2 + NADH + H+ (R01221, EC 1.4.1.27). Catalysed by dihydrolipoyl dehydrogenase: lpdA; glycine cleavage system T protein (aminomethyltransferase): gcvT.

[Pentose phosphate pathway, oxidative phase, glucose-6P => ribulose-5P (module M00006, partly present)]
(1) beta-D-Glucose 6-phosphate <=> D-Glucono-1,5-lactone 6-phosphate. Reaction R02736 or R10907.
(2) D-Glucono-1,5-lactone 6-phosphate <=> 6-Phospho-D-gluconate. Reaction R02035.
(3) 6-Phospho-D-gluconate <=> D-Ribulose 5-phosphate. 6-Phospho-D-gluconate + NADP+ <=> D-Ribulose 5-phosphate + CO2 + NADPH + H+ (R01528, EC 1.1.1.44). Catalysed by 6-phosphogluconate dehydrogenase: gndA (OVA33_13095). Alternatively: 6-Phospho-D-gluconate + NAD+ <=> D-Ribulose 5-phosphate + CO2 + NADH + H+ (R10221, EC 1.1.1.343). Catalysed by 6-phosphogluconate dehydrogenase: gndA.

[Further reactions]
* Acetyl-[acyl-carrier protein] + Malonyl-[acyl-carrier protein] <=> Acetoacetyl-[acp]. Acetyl-[acyl-carrier protein] + Malonyl-[acyl-carrier protein] <=> Acetoacetyl-[acp] + CO2 + Acyl-carrier protein (R04355, EC 2.3.1.179). Catalysed by 3-oxoacyl-[acyl-carrier-protein] synthase II: fabF (OVA33_19275).
* Butyryl-[acp] + Malonyl-[acyl-carrier protein] <=> 3-Oxohexanoyl-[acp]. Butyryl-[acp] + Malonyl-[acyl-carrier protein] <=> 3-Oxohexanoyl-[acp] + CO2 + Acyl-carrier protein (R04952, EC 2.3.1.179). Catalysed by 3-oxoacyl-[acyl-carrier-protein] synthase II: fabF.
* Hexanoyl-[acp] + Malonyl-[acyl-carrier protein] <=> 3-Oxooctanoyl-[acp]. Hexanoyl-[acp] + Malonyl-[acyl-carrier protein] <=> 3-Oxooctanoyl-[acp] + CO2 + Acyl-carrier protein (R04957, EC 2.3.1.179). Catalysed by 3-oxoacyl-[acyl-carrier-protein] synthase II: fabF.
* Octanoyl-[acp] + Malonyl-[acyl-carrier protein] <=> 3-Oxodecanoyl-[acp]. Octanoyl-[acp] + Malonyl-[acyl-carrier protein] <=> 3-Oxodecanoyl-[acp] + CO2 + Acyl-carrier protein (R04960, EC 2.3.1.179). Catalysed by 3-oxoacyl-[acyl-carrier-protein] synthase II: fabF.
* Decanoyl-[acp] + Malonyl-[acyl-carrier protein] <=> 3-Oxododecanoyl-[acp]. Decanoyl-[acp] + Malonyl-[acyl-carrier protein] <=> 3-Oxododecanoyl-[acp] + CO2 + Acyl-carrier protein (R04963, EC 2.3.1.179). Catalysed by 3-oxoacyl-[acyl-carrier-protein] synthase II: fabF.
* Dodecanoyl-[acyl-carrier protein] + Malonyl-[acyl-carrier protein] <=> 3-Oxotetradecanoyl-[acp]. Dodecanoyl-[acyl-carrier protein] + Malonyl-[acyl-carrier protein] <=> 3-Oxotetradecanoyl-[acp] + CO2 + Acyl-carrier protein (R04726, EC 2.3.1.179). Catalysed by 3-oxoacyl-[acyl-carrier-protein] synthase II: fabF.
* Tetradecanoyl-[acp] + Malonyl-[acyl-carrier protein] <=> 3-Oxohexadecanoyl-[acp]. Tetradecanoyl-[acp] + Malonyl-[acyl-carrier protein] <=> 3-Oxohexadecanoyl-[acp] + CO2 + Acyl-carrier protein (R04968, EC 2.3.1.179). Catalysed by 3-oxoacyl-[acyl-carrier-protein] synthase II: fabF.
* Acetyl-CoA <=> Malonyl-CoA. ATP + Acetyl-CoA + HCO3- <=> ADP + Orthophosphate + Malonyl-CoA (R00742, EC 6.4.1.2). Catalysed by acetyl-CoA carboxylase, biotin carboxylase subunit: accC (OVA33_12835); acetyl-CoA carboxylase carboxyl transferase subunit beta: accD (OVA33_10560).
* Fumarate <=> (S)-Malate. (S)-Malate <=> Fumarate + H2O (R01082, EC 4.2.1.2). Catalysed by fumarate hydratase, class II: fumC (OVA33_08525).
* Pyruvate <=> Oxaloacetate. ATP + Pyruvate + HCO3- <=> ADP + Orthophosphate + Oxaloacetate (R00344, EC 6.4.1.1). Catalysed by pyruvate carboxylase: pyc (OVA33_17305).
* Succinate <=> Succinyl-CoA. ATP + Succinate + CoA <=> ADP + Orthophosphate + Succinyl-CoA (R00405, EC 6.2.1.5). Catalysed by succinyl-CoA synthetase alpha subunit: sucD (OVA33_16695); succinyl-CoA synthetase beta subunit: sucC (OVA33_16700).
* 2-Oxoglutarate <=> L-Glutamate. L-Glutamate + NADP+ + H2O <=> 2-Oxoglutarate + Ammonia + NADPH + H+ (R00248, EC 1.4.1.13). Catalysed by glutamate synthase (NADPH) large chain: gltB (OVA33_14795).
* D-Glyceraldehyde 3-phosphate <=> Glycerone phosphate (R01015, EC 5.3.1.1). Catalysed by triosephosphate isomerase (TIM): tpiA (OVA33_08020).
* 7,8-Dihydroneopterin <=> 6-(Hydroxymethyl)-7,8-dihydropterin. 7,8-Dihydroneopterin <=> Glycolaldehyde + 6-(Hydroxymethyl)-7,8-dihydropterin (R03504, EC 4.1.2.25). Catalysed by 7,8-dihydroneopterin aldolase/epimerase/oxygenase: folB (OVA33_04050).
* 6-(Hydroxymethyl)-7,8-dihydropterin <=> 6-Hydroxymethyl-7,8-dihydropterin diphosphate. ATP + 6-(Hydroxymethyl)-7,8-dihydropterin <=> AMP + 6-Hydroxymethyl-7,8-dihydropterin diphosphate (R03503, EC 2.7.6.3). Catalysed by 2-amino-4-hydroxy-6-hydroxymethyldihydropteridine diphosphokinase: folK (OVA33_04045).
* 6-(Hydroxymethyl)-7,8-dihydropterin <=> Dihydropteroate. 6-(Hydroxymethyl)-7,8-dihydropterin + 4-Aminobenzoate <=> Dihydropteroate + H2O (R03066, EC 2.5.1.15). Catalysed by dihydropteroate synthase: folP (OVA33_04055).
* 6-Hydroxymethyl-7,8-dihydropterin diphosphate <=> Dihydropteroate. 6-Hydroxymethyl-7,8-dihydropterin diphosphate + 4-Aminobenzoate <=> Diphosphate + Dihydropteroate (R03067, EC 2.5.1.15). Catalysed by dihydropteroate synthase: folP.
* L-Methionine <=> S-Adenosyl-L-methionine. Orthophosphate + Diphosphate + S-Adenosyl-L-methionine <=> ATP + L-Methionine + H2O (R00177, EC 2.5.1.6). Catalysed by S-adenosylmethionine synthetase: metK (OVA33_09895).
* 5'-Methylthioadenosine <=> 5-Methylthio-D-ribose. 5'-Methylthioadenosine + H2O <=> Adenine + 5-Methylthio-D-ribose (R01401, EC 3.2.2.9). Catalysed by adenosylhomocysteine nucleosidase: mtnN (OVA33_11825).
* S-Methyl-5-thio-D-ribose 1-phosphate <=> S-Methyl-5-thio-D-ribulose 1-phosphate (R04420, EC 5.3.1.23). Catalysed by methylthioribose-1-phosphate isomerase: mtnA (OVA33_17980).
* 2,3-Diketo-5-methylthiopentyl-1-phosphate <=> 2-Hydroxy-3-keto-5-methylthiopentenyl-1-phosphate (R07393, EC 5.3.2.5). Catalysed by 2,3-diketo-5-methylthiopentyl-1-phosphate enolase: mtnW (OVA33_17960).
* 5'-Phosphoribosyl-N-formylglycinamide <=> 2-(Formamido)-N1-(5'-phosphoribosyl)acetamidine. ATP + 5'-Phosphoribosyl-N-formylglycinamide + L-Glutamine + H2O <=> ADP + Orthophosphate + 2-(Formamido)-N1-(5'-phosphoribosyl)acetamidine + L-Glutamate (R04463, EC 6.3.5.3). Catalysed by phosphoribosylformylglycinamidine synthase subunit PurL: purL (OVA33_01030).
* 2-(Formamido)-N1-(5'-phosphoribosyl)acetamidine <=> Aminoimidazole ribotide. ATP + 2-(Formamido)-N1-(5'-phosphoribosyl)acetamidine <=> ADP + Orthophosphate + Aminoimidazole ribotide (R04208, EC 6.3.3.1). Catalysed by phosphoribosylformylglycinamidine cyclo-ligase: purM (OVA33_01020).
* Pyruvate <=> (S)-2-Acetolactate. (S)-2-Acetolactate + CO2 <=> 2 Pyruvate (R00226, EC 2.2.1.6). Catalysed by acetolactate synthase I/III small subunit: ilvN (OVA33_11065).
* 2-Oxobutanoate <=> (S)-2-Aceto-2-hydroxybutanoate. Pyruvate + 2-Oxobutanoate <=> (S)-2-Aceto-2-hydroxybutanoate + CO2 (R08648, EC 2.2.1.6). Catalysed by acetolactate synthase I/III small subunit: ilvN.
* Phosphoenolpyruvate <=> Pyruvate. ATP + Pyruvate <=> ADP + Phosphoenolpyruvate (R00200, EC 2.7.1.40). Catalysed by pyruvate kinase: pyk (OVA33_10575).
* 3-(Imidazol-4-yl)-2-oxopropyl phosphate <=> L-Histidinol phosphate. L-Histidinol phosphate + 2-Oxoglutarate <=> 3-(Imidazol-4-yl)-2-oxopropyl phosphate + L-Glutamate (R03243, EC 2.6.1.9). Catalysed by histidinol-phosphate aminotransferase: hisC (OVA33_13805).
* L-Glutamate <=> L-Glutamyl-tRNA(Glu). tRNA(Glu) + L-Glutamate + ATP <=> L-Glutamyl-tRNA(Glu) + Diphosphate + AMP (R05578, EC 6.1.1.24). Catalysed by nondiscriminating glutamyl-tRNA synthetase: gltX (OVA33_03905).
* L-Glutamyl-tRNA(Glu) <=> (S)-4-Amino-5-oxopentanoate. L-Glutamyl-tRNA(Glu) + NADPH + H+ <=> (S)-4-Amino-5-oxopentanoate + tRNA(Glu) + NADP+ (R04109, EC 1.2.1.70). Catalysed by glutamyl-tRNA reductase: hemA (OVA33_11130).
* Porphobilinogen <=> Hydroxymethylbilane. 4 Porphobilinogen + H2O <=> Hydroxymethylbilane + 4 Ammonia (R00084, EC 2.5.1.61). Catalysed by hydroxymethylbilane synthase: hemC (OVA33_11140).
* Uroporphyrinogen III <=> Coproporphyrinogen III. Uroporphyrinogen III <=> Coproporphyrinogen III + 4 CO2 (R03197, EC 4.1.1.37). Catalysed by uroporphyrinogen decarboxylase: hemE (OVA33_19795).
* Glycolate + Oxygen <=> Glyoxylate + Hydrogen peroxide (R00475, EC 1.1.3.15). Catalysed by glycolate dehydrogenase FAD-linked subunit: glcD (OVA33_10840).
* Malonyl-[acp] methyl ester <=> 3-Ketoglutaryl-[acp] methyl ester. Malonyl-[acp] methyl ester + Malonyl-[acyl-carrier protein] <=> 3-Ketoglutaryl-[acp] methyl ester + CO2 + Acyl-carrier protein (R10115, EC 2.3.1.179). Catalysed by 3-oxoacyl-[acyl-carrier-protein] synthase II: fabF.
* Glutaryl-[acp] methyl ester <=> 3-Ketopimeloyl-[acp] methyl ester. Glutaryl-[acp] methyl ester + Malonyl-[acyl-carrier protein] <=> 3-Ketopimeloyl-[acp] methyl ester + CO2 + Acyl-carrier protein (R10119, EC 2.3.1.179). Catalysed by 3-oxoacyl-[acyl-carrier-protein] synthase II: fabF.
* 6,7-Dimethyl-8-(D-ribityl)lumazine <=> Riboflavin. 2 6,7-Dimethyl-8-(D-ribityl)lumazine <=> Riboflavin + 5-Amino-6-(1-D-ribitylamino)uracil (R00066, EC 2.5.1.9). Catalysed by riboflavin synthase: ribE (OVA33_13485).
* Thiamin monophosphate <=> Thiamin diphosphate. ATP + Thiamin monophosphate <=> ADP + Thiamin diphosphate (R00617, EC 2.7.4.16). Catalysed by thiamine-monophosphate kinase: thiL (OVA33_01345).
* (2S,4S)-4-Hydroxy-2,3,4,5-tetrahydrodipicolinate <=> 2,3,4,5-Tetrahydrodipicolinate. 2,3,4,5-Tetrahydrodipicolinate + NAD+ + H2O <=> (2S,4S)-4-Hydroxy-2,3,4,5-tetrahydrodipicolinate + NADH + H+ (R04198, EC 1.17.1.8). Catalysed by 4-hydroxy-tetrahydrodipicolinate reductase: dapB (OVA33_13875).
* (2S,4S)-4-Hydroxy-2,3,4,5-tetrahydrodipicolinate <=> 2,3,4,5-Tetrahydrodipicolinate. 2,3,4,5-Tetrahydrodipicolinate + NADP+ + H2O <=> (2S,4S)-4-Hydroxy-2,3,4,5-tetrahydrodipicolinate + NADPH + H+ (R04199, EC 1.17.1.8). Catalysed by 4-hydroxy-tetrahydrodipicolinate reductase: dapB.
* LL-2,6-Diaminoheptanedioate <=> meso-2,6-Diaminoheptanedioate (R02735, EC 5.1.1.7). Catalysed by diaminopimelate epimerase: dapF (OVA33_08965).
* D-Xylulose <=> D-Xylulose 5-phosphate. ATP + D-Xylulose <=> ADP + D-Xylulose 5-phosphate (R01639, EC 2.7.1.17). Catalysed by xylulokinase: xylB (OVA33_15820).
* L-Cystathionine <=> L-Homocysteine. L-Cystathionine + H2O <=> L-Homocysteine + Ammonia + Pyruvate (R01286, EC 4.4.1.13). Catalysed by cysteine-S-conjugate beta-lyase: metC (OVA33_18975).
* L-Homocysteine <=> L-Methionine. 5-Methyltetrahydropteroyltri-L-glutamate + L-Homocysteine <=> Tetrahydropteroyltri-L-glutamate + L-Methionine (R04405, EC 2.1.1.14). Catalysed by 5-methyltetrahydropteroyltriglutamate--homocysteine methyltransferase: metE (OVA33_18130).
* Deamino-NAD+ <=> NAD+. ATP + Deamino-NAD+ + Ammonia <=> AMP + Diphosphate + NAD+ (R00189, EC 6.3.1.5). Catalysed by NAD+ synthase: nadE (OVA33_02840).
* (2S,3R)-3-Hydroxybutane-1,2,3-tricarboxylate <=> Succinate. (2S,3R)-3-Hydroxybutane-1,2,3-tricarboxylate <=> Pyruvate + Succinate (R00409, EC 4.1.3.30). Catalysed by methylisocitrate lyase: prpB (OVA33_12975).
* Enzyme N6-(dihydrolipoyl)lysine <=> Enzyme N6-(lipoyl)lysine. Enzyme N6-(dihydrolipoyl)lysine + NAD+ <=> Enzyme N6-(lipoyl)lysine + NADH + H+ (R07618, EC 1.8.1.4). Catalysed by dihydrolipoyl dehydrogenase: lpdA.
* N-Acetyl-L-glutamate <=> N-Acetyl-L-glutamate 5-phosphate. ATP + N-Acetyl-L-glutamate <=> ADP + N-Acetyl-L-glutamate 5-phosphate (R02649, EC 2.7.2.8). Catalysed by acetylglutamate kinase: argB (OVA33_19340).
* N-Acetyl-L-glutamate 5-phosphate <=> N-Acetyl-L-glutamate 5-semialdehyde. N-Acetyl-L-glutamate 5-semialdehyde + Orthophosphate + NADP+ <=> N-Acetyl-L-glutamate 5-phosphate + NADPH + H+ (R03443, EC 1.2.1.38). Catalysed by N-acetyl-gamma-glutamyl-phosphate reductase: argC (OVA33_19350).
* Pantetheine 4'-phosphate <=> Dephospho-CoA. ATP + Pantetheine 4'-phosphate <=> Diphosphate + Dephospho-CoA (R03035, EC 2.7.7.3). Catalysed by pantetheine-phosphate adenylyltransferase: coaD (OVA33_17225).
* 7-Carboxy-7-carbaguanine <=> 7-Cyano-7-carbaguanine. 2 ATP + Ammonia + 7-Carboxy-7-carbaguanine <=> 2 AMP + 2 Diphosphate + 7-Cyano-7-carbaguanine (R09978, EC 6.3.4.20). Catalysed by 7-cyano-7-deazaguanine synthase: queC (OVA33_17900).
* 2-Dehydro-3-deoxy-D-arabino-heptonate 7-phosphate <=> 3-Dehydroquinate. 2-Dehydro-3-deoxy-D-arabino-heptonate 7-phosphate <=> 3-Dehydroquinate + Orthophosphate (R03083, EC 4.2.3.4). Catalysed by 3-dehydroquinate synthase: aroB (OVA33_13765).
* Acetyl phosphate <=> Acetyl-CoA. Acetyl-CoA + Orthophosphate <=> CoA + Acetyl phosphate (R00230, EC 2.3.1.8). Catalysed by phosphate acetyltransferase: pta (OVA33_06260).
* Orotate + 5-Phospho-alpha-D-ribose 1-diphosphate <=> Orotidine 5'-phosphate. Orotidine 5'-phosphate + Diphosphate <=> Orotate + 5-Phospho-alpha-D-ribose 1-diphosphate (R01870, EC 2.4.2.10). Catalysed by orotate phosphoribosyltransferase: pyrE (OVA33_16970).
* Urocanate <=> 4-Imidazolone-5-propanoate. 4-Imidazolone-5-propanoate <=> Urocanate + H2O (R02914, EC 4.2.1.49). Catalysed by urocanate hydratase: hutU (OVA33_05430).
* L-Threonine <=> 2-Oxobutanoate. L-Threonine <=> 2-Oxobutanoate + Ammonia (R00996, EC 4.3.1.19). Catalysed by threonine dehydratase: ilvA (OVA33_14235).
* S-Adenosyl-L-homocysteine <=> S-Ribosyl-L-homocysteine. S-Adenosyl-L-homocysteine + H2O <=> S-Ribosyl-L-homocysteine + Adenine (R00194, EC 3.2.2.9). Catalysed by adenosylhomocysteine nucleosidase: mtnN.
* L-Serine <=> O-Acetyl-L-serine. L-Serine + Acetyl-CoA <=> O-Acetyl-L-serine + CoA (R00586, EC 2.3.1.30). Catalysed by serine O-acetyltransferase: cysE (OVA33_03900).
* dTMP <=> dTDP. ATP + dTMP <=> ADP + dTDP (R02094, EC 2.7.4.9). Catalysed by dTMP kinase: tmk (OVA33_04310).
* L-Tyrosine <=> 3-(4-Hydroxyphenyl)pyruvate. L-Tyrosine + 2-Oxoglutarate <=> 3-(4-Hydroxyphenyl)pyruvate + L-Glutamate (R00734, EC 2.6.1.9). Catalysed by histidinol-phosphate aminotransferase: hisC.
* L-Aspartate <=> beta-Alanine. L-Aspartate <=> beta-Alanine + CO2 (R00489, EC 4.1.1.11). Catalysed by aspartate 1-decarboxylase: panD (OVA33_13915).
* Acetyl-CoA + Malonyl-[acyl-carrier protein] <=> Acetoacetyl-[acp]. Acetyl-CoA + Malonyl-[acyl-carrier protein] <=> Acetoacetyl-[acp] + CoA + CO2 (R10707, EC 2.3.1.180). Catalysed by 3-oxoacyl-[acyl-carrier-protein] synthase III: OVA33_19280, fabHB (OVA33_19770).
* GTP <=> (8S)-3',8-Cyclo-7,8-dihydroguanosine 5'-triphosphate. GTP + S-Adenosyl-L-methionine + Reduced acceptor <=> (8S)-3',8-Cyclo-7,8-dihydroguanosine 5'-triphosphate + 5'-Deoxyadenosine + L-Methionine + Acceptor (R09394, EC 4.1.99.22). Catalysed by GTP 3',8-cyclase: moaA (OVA33_06715).
* L-Serine <=> Pyruvate. L-Serine <=> Pyruvate + Ammonia (R00220, EC 4.3.1.19). Catalysed by threonine dehydratase: ilvA.
* D-Glucose 1-phosphate <=> CDP-glucose. CTP + D-Glucose 1-phosphate <=> Diphosphate + CDP-glucose (R00956, EC 2.7.7.33). Catalysed by glucose-1-phosphate cytidylyltransferase: rfbF (OVA33_00675).
* IMP <=> N6-(1,2-Dicarboxyethyl)-AMP. GTP + IMP + L-Aspartate <=> GDP + Orthophosphate + N6-(1,2-Dicarboxyethyl)-AMP (R01135, EC 6.3.4.4). Catalysed by adenylosuccinate synthase: purA (OVA33_04910).
* Xanthosine 5'-phosphate <=> GMP. ATP + Xanthosine 5'-phosphate + Ammonia <=> AMP + Diphosphate + GMP (R01230, EC 6.3.5.2). Catalysed by GMP synthase (glutamine-hydrolysing): guaA (OVA33_01125).
* Xanthosine 5'-phosphate <=> GMP. ATP + Xanthosine 5'-phosphate + L-Glutamine + H2O <=> AMP + Diphosphate + GMP + L-Glutamate (R01231, EC 6.3.5.2). Catalysed by GMP synthase (glutamine-hydrolysing): guaA.
* 1D-myo-Inositol 3-phosphate <=> myo-Inositol. 1D-myo-Inositol 3-phosphate + H2O <=> myo-Inositol + Orthophosphate (R01187, EC 3.1.3.25). Catalysed by myo-inositol-1(or 4)-monophosphatase: suhB (OVA33_17395).
* Agmatine <=> Putrescine. Agmatine + H2O <=> Putrescine + Urea (R01157, EC 3.5.3.11). Catalysed by agmatinase: speB (OVA33_06380).
* Adenylyl sulfate <=> 3'-Phosphoadenylyl sulfate. ATP + Adenylyl sulfate <=> ADP + 3'-Phosphoadenylyl sulfate (R00509, EC 2.7.1.25). Catalysed by adenylylsulfate kinase: cysC (OVA33_16950).
* Sulfite <=> Hydrogen sulfide. Hydrogen sulfide + 3 NADP+ + 3 H2O <=> Sulfite + 3 NADPH + 3 H+ (R00858, EC 1.8.1.2). Catalysed by sulfite reductase (NADPH) hemoprotein beta-component: cysI (OVA33_08300).
* UDP-alpha-D-galactose <=> UDP-glucose. UDP-glucose <=> UDP-alpha-D-galactose (R00291, EC 5.1.3.2). Catalysed by UDP-glucose 4-epimerase: galE (OVA33_05650), galE (OVA33_18660).
* Phenylpyruvate <=> L-Phenylalanine. L-Phenylalanine + 2-Oxoglutarate <=> Phenylpyruvate + L-Glutamate (R00694, EC 2.6.1.9). Catalysed by histidinol-phosphate aminotransferase: hisC.
* Nitrite <=> Ammonia. Ammonia + 3 NAD+ + 2 H2O <=> Nitrite + 3 NADH + 3 H+ (R00787, EC 1.7.1.4). Catalysed by nitrite reductase [NAD(P)H] large subunit: nasD (OVA33_02765).
* Nitrite <=> Ammonia. Ammonia + 3 NADP+ + 2 H2O <=> Nitrite + 3 NADPH + 3 H+ (R00789, EC 1.7.1.4). Catalysed by nitrite reductase [NAD(P)H] large subunit: nasD.
* D-Ribose 5-phosphate + D-Glyceraldehyde 3-phosphate + L-Glutamine <=> Pyridoxal phosphate. D-Ribose 5-phosphate + D-Glyceraldehyde 3-phosphate + L-Glutamine <=> Pyridoxal phosphate + L-Glutamate + 3 H2O + Orthophosphate (R10089, EC 4.3.3.6). Catalysed by pyridoxal 5'-phosphate synthase pdxS subunit: pdxS (OVA33_04435).
* 2-Oxoadipate <=> Glutaryl-CoA. 2-Oxoadipate + CoA + NAD+ <=> Glutaryl-CoA + CO2 + NADH + H+ (R01933, EC 1.2.1.-). Catalysed by dihydrolipoyl dehydrogenase: lpdA.
* Malonyl-[acyl-carrier protein] + Hexadecanoyl-[acp] <=> 3-Oxostearoyl-[acp]. Hexadecanoyl-[acp] + Malonyl-[acyl-carrier protein] <=> 3-Oxostearoyl-[acp] + Acyl-carrier protein + CO2 (R07762, EC 2.3.1.179). Catalysed by 3-oxoacyl-[acyl-carrier-protein] synthase II: fabF.
* Propanoyl-CoA <=> Propanoyl phosphate. Propanoyl-CoA + Orthophosphate <=> Propanoyl phosphate + CoA (R00921, EC 2.3.1.8). Catalysed by phosphate acetyltransferase: pta.
* Fumarate <=> L-Aspartate. L-Aspartate <=> Fumarate + Ammonia (R00490, EC 4.3.1.1). Catalysed by aspartate ammonia-lyase: aspA (OVA33_13340).
* 2-Oxoglutarate <=> L-Glutamate. 2 L-Glutamate + NADP+ <=> L-Glutamine + 2-Oxoglutarate + NADPH + H+ (R00114, EC 1.4.1.13). Catalysed by glutamate synthase (NADPH) large chain: gltB.
* Glyoxylate <=> Glycolate. Glycolate + Acceptor <=> Glyoxylate + Reduced acceptor (R00476, EC 1.1.99.14). Catalysed by glycolate dehydrogenase FAD-linked subunit: glcD.
* Pyruvate <=> Acetyl-CoA. Pyruvate + CoA + NAD+ <=> Acetyl-CoA + CO2 + NADH + H+ (R00209, EC 1.2.1.104). Catalysed by pyruvate dehydrogenase E1 component subunit beta: pdhB (OVA33_17445); dihydrolipoyl dehydrogenase: lpdA.
* Pyruvate <=> L-Cysteine. L-Cysteine + H2O <=> Hydrogen sulfide + Pyruvate + Ammonia (R00782, EC 4.4.1.13). Catalysed by cysteine-S-conjugate beta-lyase: metC.
* L-Cystine <=> Thiocysteine. L-Cystine + H2O <=> Pyruvate + Ammonia + Thiocysteine (R02408, EC 4.4.1.13). Catalysed by cysteine-S-conjugate beta-lyase: metC.
* D-Alanine <=> O-D-Alanyl-poly(ribitol phosphate). ATP + D-Alanine + Poly(ribitol phosphate) <=> AMP + Diphosphate + O-D-Alanyl-poly(ribitol phosphate) (R02718, EC 6.1.1.13). Catalysed by D-alanine--poly(phosphoribitol) ligase subunit 1: dltA (OVA33_05840); D-alanine--poly(phosphoribitol) ligase subunit 2: dltC (OVA33_05830).
* Phosphoenolpyruvate <=> Pyruvate. Nucleoside triphosphate + Pyruvate <=> NDP + Phosphoenolpyruvate (R02320, EC 2.7.1.40). Catalysed by pyruvate kinase: pyk.
* 2-Oxoglutarate <=> Succinyl-CoA. 2-Oxoglutarate + CoA + NAD+ <=> Succinyl-CoA + CO2 + NADH + H+ (R08549, EC 1.2.1.105). Catalysed by 2-oxoglutarate dehydrogenase E1 component: sucA (OVA33_14545); dihydrolipoyl dehydrogenase: lpdA.
* Itaconate <=> Itaconyl-CoA. ATP + Itaconate + CoA <=> ADP + Orthophosphate + Itaconyl-CoA (R02404, EC 6.2.1.5). Catalysed by succinyl-CoA synthetase alpha subunit: sucD; succinyl-CoA synthetase beta subunit: sucC.
* 2-Deoxy-5-keto-D-gluconic acid 6-phosphate <=> 2-Deoxy-5-keto-D-gluconic acid. 2-Deoxy-5-keto-D-gluconic acid + ATP <=> 2-Deoxy-5-keto-D-gluconic acid 6-phosphate + ADP (R05661, EC 2.7.1.92). Catalysed by 5-dehydro-2-deoxygluconokinase: iolC (OVA33_05260).
* D-Ribulose 5-phosphate <=> D-Ribulose. ATP + D-Ribulose <=> ADP + D-Ribulose 5-phosphate (R01526, EC 2.7.1.16). Catalysed by L-ribulokinase: araB (OVA33_10790).
* GDP <=> GTP. GTP + Pyruvate <=> GDP + Phosphoenolpyruvate (R00430, EC 2.7.1.40). Catalysed by pyruvate kinase: pyk.
* Guanine <=> GMP. GMP + Diphosphate <=> Guanine + 5-Phospho-alpha-D-ribose 1-diphosphate (R01229, EC 2.4.2.8). Catalysed by hypoxanthine phosphoribosyltransferase: hpt (OVA33_04100).
* Xanthine <=> Xanthosine 5'-phosphate. Xanthosine 5'-phosphate + Diphosphate <=> Xanthine + 5-Phospho-alpha-D-ribose 1-diphosphate (R02142, EC 2.4.2.8). Catalysed by hypoxanthine phosphoribosyltransferase: hpt.
* Tetrahydrofolate <=> 10-Formyltetrahydrofolate. 10-Formyltetrahydrofolate + H2O <=> Formate + Tetrahydrofolate (R00944, EC 3.5.1.10). Catalysed by formyltetrahydrofolate deformylase: purU (OVA33_18190).
* dATP <=> dADP. dATP + Pyruvate <=> dADP + Phosphoenolpyruvate (R01138, EC 2.7.1.40). Catalysed by pyruvate kinase: pyk.
* dAMP <=> Deoxyadenosine. ATP + Deoxyadenosine <=> ADP + dAMP (R02089, EC 2.7.1.76). Catalysed by deoxyadenosine/deoxycytidine kinase: dck (OVA33_04410).
* IMP <=> Hypoxanthine. IMP + Diphosphate <=> Hypoxanthine + 5-Phospho-alpha-D-ribose 1-diphosphate (R01132, EC 2.4.2.8). Catalysed by hypoxanthine phosphoribosyltransferase: hpt.
* IMP <=> GMP. IMP + Ammonia + NADP+ <=> GMP + NADPH + H+ (R01134, EC 1.7.1.7). Catalysed by GMP reductase: guaC (OVA33_09015).
* D-Fructose 1-phosphate <=> D-Fructose 1,6-bisphosphate. ATP + D-Fructose 1-phosphate <=> ADP + D-Fructose 1,6-bisphosphate (R13203, EC 2.7.1.56). Catalysed by 1-phosphofructokinase: pfkB (OVA33_17595).
* alpha-D-Glucose 6-phosphate <=> alpha-D-Glucose. Protein N(pi)-phospho-L-histidine + D-Glucose <=> Protein histidine + alpha-D-Glucose 6-phosphate (R02738, EC 2.7.1.199). Catalysed by glucose PTS system EIICBA or EIICB component: ptsG (OVA33_17825).
* CMP <=> Cytidine. ATP + Cytidine <=> ADP + CMP (R00513, EC 2.7.1.48). Catalysed by uridine kinase: udk (OVA33_11795).
* CMP <=> Cytidine. UTP + Cytidine <=> UDP + CMP (R00516). Catalysed by uridine kinase: udk.
* CMP <=> Cytidine. GTP + Cytidine <=> GDP + CMP (R00517, EC 2.7.1.48). Catalysed by uridine kinase: udk.
* CMP <=> Cytidine. dATP + Cytidine <=> dADP + CMP (R01548). Catalysed by uridine kinase: udk.
* CMP <=> Cytidine. dGTP + Cytidine <=> dGDP + CMP (R02091). Catalysed by uridine kinase: udk.
* CMP <=> Cytidine. dCTP + Cytidine <=> dCDP + CMP (R02371). Catalysed by uridine kinase: udk.
* CMP <=> Cytidine. dUTP + Cytidine <=> dUDP + CMP (R02372). Catalysed by uridine kinase: udk.
* dUDP <=> dUMP. ATP + dUMP <=> ADP + dUDP (R02098, EC 2.7.4.9). Catalysed by dTMP kinase: tmk.
* Uroporphyrinogen I <=> Coproporphyrinogen I. Uroporphyrinogen I <=> Coproporphyrinogen I + 4 CO2 (R04972, EC 4.1.1.37). Catalysed by uroporphyrinogen decarboxylase: hemE.
* Heme <=> Heme O. Heme + H2O + trans,trans-Farnesyl diphosphate <=> Heme O + Diphosphate (R07411, EC 2.5.1.141). Catalysed by heme o synthase: cyoE (OVA33_17295).
* alpha-D-Ribose 1-phosphate <=> D-Ribose 5-phosphate (R01057, EC 5.4.2.7). Catalysed by phosphopentomutase: deoB (OVA33_13385).
* UMP <=> Uracil. UMP + Diphosphate <=> Uracil + 5-Phospho-alpha-D-ribose 1-diphosphate (R00966, EC 2.4.2.9). Catalysed by pyrimidine operon attenuation protein / uracil phosphoribosyltransferase: pyrR (OVA33_17015).
* UMP <=> Uridine. UTP + Uridine <=> UDP + UMP (R00967). Catalysed by uridine kinase: udk.
* UMP <=> Uridine. GTP + Uridine <=> GDP + UMP (R00968, EC 2.7.1.48). Catalysed by uridine kinase: udk.
* UMP <=> Uridine. ITP + Uridine <=> IDP + UMP (R00970). Catalysed by uridine kinase: udk.
* UMP <=> Uridine. dGTP + Uridine <=> dGDP + UMP (R01880). Catalysed by uridine kinase: udk.
* UMP <=> Uridine. dTTP + Uridine <=> dTDP + UMP (R02097). Catalysed by uridine kinase: udk.
* UMP <=> Uridine. dCTP + Uridine <=> dCDP + UMP (R02327). Catalysed by uridine kinase: udk.
* UMP <=> Uridine. dUTP + Uridine <=> dUDP + UMP (R02332). Catalysed by uridine kinase: udk.
* Inositol 1-phosphate <=> myo-Inositol. Inositol 1-phosphate + H2O <=> myo-Inositol + Orthophosphate (R01185, EC 3.1.3.25). Catalysed by myo-inositol-1(or 4)-monophosphatase: suhB.
* Links Menaquinol and Menaquinone. 2 Menaquinol + Oxygen + n H+ <=> 2 Menaquinone + 2 H2O + n H+ (R09492, EC 7.1.1.5). Catalysed by cytochrome aa3-600 menaquinol oxidase subunit III: qoxC (OVA33_06015).
* L-Homocysteine <=> L-Methionine. S-Methyl-L-methionine + L-Homocysteine <=> 2 L-Methionine (R11063, EC 2.1.1.10). Catalysed by homocysteine S-methyltransferase: mmuM (OVA33_03105).
* alpha,alpha'-Trehalose 6-phosphate <=> D-Glucose. H2O + alpha,alpha'-Trehalose 6-phosphate <=> D-Glucose + D-Glucose 6-phosphate (R00837, EC 3.2.1.122). Catalysed by maltose-6'-phosphate glucosidase: glvA (OVA33_00255).
* dGDP <=> dGTP. dGTP + Pyruvate <=> dGDP + Phosphoenolpyruvate (R01858, EC 2.7.1.40). Catalysed by pyruvate kinase: pyk.
* N(omega)-Hydroxyarginine <=> Nitric oxide. 2 N(omega)-Hydroxyarginine + Reduced flavodoxin + 2 Oxygen <=> 2 L-Citrulline + 2 Nitric oxide + Oxidized flavodoxin + 2 H2O (R11713, EC 1.14.14.47). Catalysed by nitric-oxide synthase, bacterial: nosA (OVA33_00520).
* L-Arginine <=> N(omega)-Hydroxyarginine. 2 L-Arginine + 2 Reduced flavodoxin + 2 Oxygen <=> 2 N(omega)-Hydroxyarginine + 2 Oxidized flavodoxin + 2 H2O (R11712, EC 1.14.14.47). Catalysed by nitric-oxide synthase, bacterial: nosA.
* L-Citrulline <=> L-Arginine. 2 L-Arginine + 3 Reduced flavodoxin + 4 Oxygen <=> 2 L-Citrulline + 2 Nitric oxide + 3 Oxidized flavodoxin + 4 H2O (R11711, EC 1.14.14.47). Catalysed by nitric-oxide synthase, bacterial: nosA.
* Thiamine <=> 5-(2-Hydroxyethyl)-4-methylthiazole + 4-Amino-5-hydroxymethyl-2-methylpyrimidine. Thiamine + H2O <=> 4-Amino-5-hydroxymethyl-2-methylpyrimidine + 5-(2-Hydroxyethyl)-4-methylthiazole + H+ (R02133, EC 3.5.99.2). Catalysed by thiaminase (transcriptional activator TenA): tenA (OVA33_19115).
* 4-Amino-5-aminomethyl-2-methylpyrimidine <=> 4-Amino-5-hydroxymethyl-2-methylpyrimidine. 4-Amino-5-aminomethyl-2-methylpyrimidine + H2O <=> 4-Amino-5-hydroxymethyl-2-methylpyrimidine + Ammonia (R09993, EC 3.5.99.2). Catalysed by thiaminase (transcriptional activator TenA): tenA.
* Urea <=> HCO3-. Urea + 2 H2O <=> HCO3- + 2 Ammonia (R13420, EC 3.5.1.5). Catalysed by urease subunit alpha: ureC (OVA33_06745).
* HCO3- <=> CO2. HCO3- + H+ <=> CO2 + H2O (R10092, EC 4.2.1.1). Catalysed by carbonic anhydrase: OVA33_09825.
* L-Ribulose 5-phosphate <=> L-Ribulose. ATP + L-Ribulose <=> ADP + L-Ribulose 5-phosphate (R02439, EC 2.7.1.16). Catalysed by L-ribulokinase: araB.
* D-Tagatose 6-phosphate <=> D-Tagatose 1,6-bisphosphate. D-Tagatose 6-phosphate + ATP <=> D-Tagatose 1,6-bisphosphate + ADP (R03236, EC 2.7.1.11). Catalysed by 6-phosphofructokinase 1: pfkA.
* D-Tagatose 6-phosphate <=> D-Tagatose 1,6-bisphosphate. CTP + D-Tagatose 6-phosphate <=> CDP + D-Tagatose 1,6-bisphosphate (R03237, EC 2.7.1.11). Catalysed by 6-phosphofructokinase 1: pfkA.
* D-Tagatose 6-phosphate <=> D-Tagatose 1,6-bisphosphate. UTP + D-Tagatose 6-phosphate <=> UDP + D-Tagatose 1,6-bisphosphate (R03238, EC 2.7.1.11). Catalysed by 6-phosphofructokinase 1: pfkA.
* D-Tagatose 6-phosphate <=> D-Tagatose 1,6-bisphosphate. ITP + D-Tagatose 6-phosphate <=> IDP + D-Tagatose 1,6-bisphosphate (R03239, EC 2.7.1.11). Catalysed by 6-phosphofructokinase 1: pfkA.
* myo-Inositol 4-phosphate <=> myo-Inositol. myo-Inositol 4-phosphate + H2O <=> myo-Inositol + Orthophosphate (R01186, EC 3.1.3.25). Catalysed by myo-inositol-1(or 4)-monophosphatase: suhB.
* Raffinose <=> Sucrose. Raffinose + H2O <=> D-Galactose + Sucrose (R01103, EC 3.2.1.22). Catalysed by alpha-galactosidase: melA (OVA33_10055).
* Melibiose <=> D-Glucose. Melibiose + H2O <=> D-Galactose + D-Glucose (R01101, EC 3.2.1.22). Catalysed by alpha-galactosidase: melA.
* D-Gal alpha 1->6D-Gal alpha 1->6D-Glucose <=> D-Galactose. D-Gal alpha 1->6D-Gal alpha 1->6D-Glucose + H2O <=> D-Galactose + Melibiose (R05549, EC 3.2.1.22). Catalysed by alpha-galactosidase: melA.
* Raffinose <=> Stachyose. Stachyose + H2O <=> Raffinose + D-Galactose (R03634, EC 3.2.1.22). Catalysed by alpha-galactosidase: melA.
* Lactosylceramide <=> Globotriaosylceramide. H2O + Globotriaosylceramide <=> D-Galactose + Lactosylceramide (R05961, EC 3.2.1.22). Catalysed by alpha-galactosidase: melA.
* Cardiolipin <=> Phosphatidylglycerol. 2 Phosphatidylglycerol <=> Cardiolipin + Glycerol (R07390, EC 2.7.8.-). Catalysed by cardiolipin synthase A/B: cls (OVA33_06450), cls (OVA33_06765).
* Maltose 6'-phosphate <=> D-Glucose 6-phosphate. H2O + Maltose 6'-phosphate <=> D-Glucose + D-Glucose 6-phosphate (R00838, EC 3.2.1.122). Catalysed by maltose-6'-phosphate glucosidase: glvA.
* Deoxycytidine <=> dCMP. ATP + Deoxycytidine <=> ADP + dCMP (R01666, EC 2.7.1.74). Catalysed by deoxyadenosine/deoxycytidine kinase: dck.
* 2-Deoxy-D-ribose 1-phosphate <=> 2-Deoxy-D-ribose 5-phosphate (R02749, EC 5.4.2.7). Catalysed by phosphopentomutase: deoB.
* Glutaminyl-tRNA <=> L-Glutamyl-tRNA(Gln). Glutaminyl-tRNA + L-Glutamate + Orthophosphate + ADP <=> L-Glutamyl-tRNA(Gln) + L-Glutamine + ATP + H2O (R03905, EC 6.3.5.7). Catalysed by aspartyl-tRNA(Asn)/glutamyl-tRNA(Gln) amidotransferase subunit B: gatB (OVA33_00930).
* L-Glutamyl-tRNA(Gln) <=> L-Glutamate. ATP + L-Glutamate + tRNA(Gln) <=> AMP + Diphosphate + L-Glutamyl-tRNA(Gln) (R03651, EC 6.1.1.24). Catalysed by nondiscriminating glutamyl-tRNA synthetase: gltX.
* alpha-D-Galactosyl-(1->4)-beta-D-galactosyl-(1->4)-beta-D-glucosyl-(1<->1)-ceramide <=> Lactosylceramide. alpha-D-Galactosyl-(1->4)-beta-D-galactosyl-(1->4)-beta-D-glucosyl-(1<->1)-ceramide + H2O <=> D-Galactose + Lactosylceramide (R03618, EC 3.2.1.22). Catalysed by alpha-galactosidase: melA.
* L-Selenocystathionine <=> Selenohomocysteine. L-Selenocystathionine + H2O <=> Selenohomocysteine + Ammonia + Pyruvate (R04941, EC 4.4.1.13). Catalysed by cysteine-S-conjugate beta-lyase: metC.
* Selenohomocysteine <=> L-Selenomethionine. Selenohomocysteine + 5-Methyltetrahydropteroyltri-L-glutamate <=> L-Selenomethionine + Tetrahydropteroyltri-L-glutamate (R09365, EC 2.1.1.14). Catalysed by 5-methyltetrahydropteroyltriglutamate--homocysteine methyltransferase: metE.
* Acyl-[acyl-carrier protein] + Malonyl-[acyl-carrier protein] <=> 3-Oxoacyl-[acyl-carrier protein] + CO2 + Acyl-carrier protein (R02768, EC 2.3.1.179). Catalysed by 3-oxoacyl-[acyl-carrier-protein] synthase II: fabF.

[Other genes on the map]
* atpE (OVA33_06635): F-type H+-transporting ATPase subunit c [K02110]
* atpA (OVA33_06650): F-type H+/Na+-transporting ATPase subunit alpha [K02111; EC 7.1.2.2, 7.2.2.1]
* ctaD (OVA33_17285): cytochrome c oxidase subunit I [K02274; EC 7.1.1.9]
* coxB (OVA33_17290): cytochrome c oxidase subunit II [K02275; EC 7.1.1.9]
* ctaF (OVA33_17275): cytochrome c oxidase subunit IV [K02277; EC 7.1.1.9]

[Modules complete in this genome]
* De novo purine biosynthesis, PRPP + glutamine => IMP (M00048)
* Adenine ribonucleotide biosynthesis, IMP => ADP,ATP (M00049)
* Formaldehyde assimilation, ribulose monophosphate pathway (M00345)
* Citrate cycle, second carbon oxidation, 2-oxoglutarate => oxaloacetate (M00011)
* Cytochrome c oxidase, prokaryotes (M00155)
* Cytochrome aa3-600 menaquinol oxidase (M00416)
* Isoleucine biosynthesis, threonine => 2-oxobutanoate => isoleucine (M00570)
* F-type ATPase, prokaryotes and chloroplasts (M00157)
* UDP-GlcNAc biosynthesis, prokaryotes, Fru-6P => UDP-GlcNAc (M00909)
* UDP-MurNAc biosynthesis, Fru-6P => UDP-MurNAc (M00995)
* PreQ1 biosynthesis, GTP => 7-Aminomethyl-7-deazaguanine (M00988)
